Caprolactam degradation - Caulobacter sp. NIBR1757
KEGG pathway caub00930
Organism: Caulobacter sp. NIBR1757 (Prokaryotes > Bacteria > Alphaproteobacteria > Caulobacter)
The steps and any description are KEGG's general ones. This genome's genes are matched to them by orthology.
Only part of this genome's gene assignments is listed here.
Class: Metabolism > Xenobiotics biodegradation and metabolism

## Reactions
* Adipyl-CoA => 5-Carboxy-2-pentenoyl-CoA. Adipyl-CoA + FAD <=> 5-Carboxy-2-pentenoyl-CoA + FADH2 (R06943, EC 1.3.99.-). Catalysed by acyl-CoA dehydrogenase: AMEJIAPC_01994.
* Cyclohexyl isocyanide => N-Cyclohexylformamide. N-Cyclohexylformamide <=> Cyclohexyl isocyanide + H2O (R05771, EC 4.2.1.103). Catalysed by cyclohexyl-isocyanide hydratase: inhA (AMEJIAPC_01081).
* Cyclohexanol <=> Cyclohexanone. Cyclohexanone + NADH + H+ <=> Cyclohexanol + NAD+ (R02229, EC 1.1.1.163). Catalysed by cyclopentanol dehydrogenase: cpnA (AMEJIAPC_02698).
